album_for_community (mishakula-group/Dechloromonas_agitata_GSM): Fatty acid elongation
Organism: an organism or community that the file does not name
13 reactions and 2 genes.
The model file names no subsystems; reactions are grouped by the subsystem or pathway that their identifiers have in BiGG, VMH, KEGG or MetaCyc, so a group may be only a fragment of its pathway.

1. (S)-3-Hydroxyhexadecanoyl-CoA:NAD+ oxidoreductase, EC 1.1.1.211, 1.1.1.35
   NAD-c + 3-Hydroxyhexadecanoyl-CoA-c ⇌ H-e + NADH-c + 3-Oxopalmitoyl-CoA-c  (cytosol)
   Genes: (Malb_1471 and Malb_1471) or Malb_1471

2. myristoyl-CoA:acetylCoA C-myristoyltransferase, EC 2.3.1.155, 2.3.1.16
   Acetyl-CoA-c + Myristoyl-CoA-c ⇌ CoA-c + 3-Oxopalmitoyl-CoA-c  (cytosol)
   Genes: Malb_1489

3. Hexanoyl-CoA:acetyl-CoA C-acyltransferase, EC 2.3.1.16
   Acetyl-CoA-c + Hexanoyl-CoA-c ⇌ CoA-c + 3-Oxooctanoyl-CoA-c  (cytosol)
   Genes: Malb_1489

4. Octanoyl-CoA:acetyl-CoA C-acyltransferase, EC 2.3.1.16
   Acetyl-CoA-c + Octanoyl-CoA-c ⇌ CoA-c + 3-Oxodecanoyl-CoA-c  (cytosol)
   Genes: Malb_1489

5. (S)-Hydroxydecanoyl-CoA:NAD+ oxidoreductase, EC 1.1.1.211, 1.1.1.35
   NAD-c + Hydroxydecanoyl-CoA-c ⇌ H-e + NADH-c + 3-Oxodecanoyl-CoA-c  (cytosol)
   Genes: (Malb_1471 and Malb_1471) or Malb_1471

6. (S)-3-Hydroxytetradecanoyl-CoA:NAD+ oxidoreductase, EC 1.1.1.211, 1.1.1.35
   NAD-c + 3-Hydroxytetradecanoyl-CoA-c ⇌ H-e + NADH-c + 3-Oxotetradecanoyl-CoA-c  (cytosol)
   Genes: (Malb_1471 and Malb_1471) or Malb_1471

7. Lauroyl-CoA:acetyl-CoA C-acyltransferase, EC 2.3.1.16
   Acetyl-CoA-c + Lauroyl-CoA-c ⇌ CoA-c + 3-Oxotetradecanoyl-CoA-c  (cytosol)
   Genes: Malb_1489

8. Decanoyl-CoA:acetyl-CoA C-acyltransferase, EC 2.3.1.16
   Acetyl-CoA-c + Decanoyl-CoA-c ⇌ CoA-c + 3-Oxododecanoyl-CoA-c  (cytosol)
   Genes: Malb_1489

9. (S)-3-Hydroxydodecanoyl-CoA:NAD+ oxidoreductase, EC 1.1.1.211, 1.1.1.35
   NAD-c + 3-Hydroxydodecanoyl-CoA-c ⇌ H-e + NADH-c + 3-Oxododecanoyl-CoA-c  (cytosol)
   Genes: (Malb_1471 and Malb_1471) or Malb_1471

10. (3S)-3-Hydroxyacyl-CoA:NAD+ oxidoreductase, EC 1.1.1.-, 1.1.1.211, 1.1.1.35
   NAD-c + 3-Hydroxyacyl-CoA-c ⇌ H-e + NADH-c + 3-Oxoacyl-CoA-c  (cytosol)
   Genes: Malb_1471

11. (S)-Hydroxyhexanoyl-CoA:NAD+ oxidoreductase, EC 1.1.1.211, 1.1.1.35
   NAD-c + Hydroxyhexanoyl-CoA-c ⇌ H-e + NADH-c + 3-Oxohexanoyl-CoA-c  (cytosol)
   Genes: (Malb_1471 and Malb_1471) or Malb_1471

12. Acetyl-CoA:acetyl-CoA C-acetyltransferase, EC 2.3.1.16, 2.3.1.9
   Acetyl-CoA-c + Butyryl-CoA-c ⇌ CoA-c + 3-Oxohexanoyl-CoA-c  (cytosol)
   Genes: Malb_1489 or Malb_1489

13. (S)-Hydroxyoctanoyl-CoA:NAD+ oxidoreductase, EC 1.1.1.211, 1.1.1.35
   NAD-c + Hydroxyoctanoyl-CoA-c ⇌ H-e + NADH-c + 3-Oxooctanoyl-CoA-c  (cytosol)
   Genes: (Malb_1471 and Malb_1471) or Malb_1471

Genes: Malb_1471, Malb_1489